beta-Alanine metabolism in Porphyromonas gingivalis (strain ATCC BAA-308 / W83)
Subsystem of Path2Models BMID000000141552, a genome-scale metabolic model of Porphyromonas gingivalis (strain ATCC BAA-308 / W83). It holds 2 reactions and 4 genes.
The model assigns no subsystems; reactions are grouped by the KEGG pathway of their KEGG reaction, so a group may be only a fragment of its pathway. Arrows are two-way because the pipeline did not curate directions.

- H(+) + diphosphate(3-) + AMP + (R)-pantothenate <-> beta-alanine zwitterion + ATP + (R)-pantoate in the intracellular. (R)-Pantoate:beta-alanine ligase (AMP-forming) (EC 6.3.2.1), encoded by PG0477 or MetaCyc_GHX8_430_MONOMER. KEGG R02473.
- H(+) + L-aspartate(1-) <-> CO(2) + beta-alanine zwitterion in the intracellular. L-aspartate 1-carboxy-lyase (beta-alanine-forming) (EC 4.1.1.11, 4.1.1.15), encoded by PG1114 or MetaCyc_GHX8_1013_MONOMER. KEGG R00489.

Genes: PG0477, MetaCyc_GHX8_430_MONOMER, PG1114, MetaCyc_GHX8_1013_MONOMER